A KEGG organism pathway
Organism: Enterobacter hormaechei CAV1176 (Prokaryotes > Bacteria > Enterobacteria > Enterobacter)
Projected from a reference pathway through KEGG orthologs, so not all of it need apply to this organism.

Reaction sequence 1
(1) Acetyl-CoA <=> Acetyl phosphate. Acetyl-CoA + Orthophosphate <=> CoA + Acetyl phosphate (R00230, EC 2.3.1.8). Catalysed by phosphate acetyltransferase: AB284_10020.
(2) Acetyl phosphate <=> Acetate. ATP + Acetate <=> ADP + Acetyl phosphate (R00315, EC 2.7.2.1). Catalysed by acetate kinase: AB284_10025.

Reaction sequence 2 (genes listed for only part of it)
(1) Acetyl-CoA => Pyruvate. 2 Reduced ferredoxin + Acetyl-CoA + CO2 + 2 H+ <=> 2 Oxidized ferredoxin + Pyruvate + CoA (R01196, EC 1.2.7.1). Catalysed by pyruvate-ferredoxin/flavodoxin oxidoreductase: AB284_13465. Alternatively: Pyruvate + CoA + Oxidized flavodoxin <=> Acetyl-CoA + CO2 + Reduced flavodoxin (R10866, EC 1.2.8.1). Catalysed by pyruvate-ferredoxin/flavodoxin oxidoreductase: AB284_13465.
(2) Pyruvate => Phosphoenolpyruvate. ATP + Pyruvate + H2O <=> AMP + Phosphoenolpyruvate + Orthophosphate (R00199, EC 2.7.9.2). Catalysed by pyruvate, water dikinase: AB284_15780.
(3) Phosphoenolpyruvate => Oxaloacetate. Orthophosphate + Oxaloacetate <=> H2O + Phosphoenolpyruvate + CO2 (R00345, EC 4.1.1.31). Catalysed by phosphoenolpyruvate carboxylase: AB284_04880.
(4) Oxaloacetate => (S)-Malate. (S)-Malate + NAD+ <=> Oxaloacetate + NADH + H+ (R00342, EC 1.1.1.37). Catalysed by malate dehydrogenase: AB284_05145.
(5) (S)-Malate <=> Fumarate. (S)-Malate <=> Fumarate + H2O (R01082, EC 4.2.1.2). Catalysed by fumarate hydratase D: AB284_15605; fumarate hydratase, class I: AB284_11275, AB284_15285; fumarate hydratase, class II: fumC (AB284_15280).
(6) Fumarate <=> Succinate. Quinone + Succinate <=> Hydroquinone + Fumarate (R02164, EC 1.3.5.1). Catalysed by succinate dehydrogenase flavoprotein subunit: sdhA (AB284_18615); succinate dehydrogenase iron-sulfur subunit: sdhB (AB284_18610); succinate dehydrogenase cytochrome b subunit: sdhC (AB284_18625); succinate dehydrogenase membrane anchor subunit: sdhD (AB284_18620); succinate dehydrogenase flavoprotein subunit: AB284_23055; succinate dehydrogenase iron-sulfur subunit: AB284_23060; succinate dehydrogenase subunit C: AB284_23065; succinate dehydrogenase subunit D: AB284_23070. Alternatively: Succinate + NAD+ <=> Fumarate + NADH + H+ (R00402, EC 1.3.1.6). Catalysed by fumarate reductase (NADH): AB284_11285.
(7) Succinate => Succinyl-CoA. ATP + Succinate + CoA <=> ADP + Orthophosphate + Succinyl-CoA (R00405, EC 6.2.1.5). Catalysed by succinyl-CoA synthetase alpha subunit: AB284_18590; succinyl-CoA synthetase beta subunit: sucC (AB284_18595).
(8) Succinyl-CoA => 2-Oxoglutarate. Reaction R01197. No gene is listed for this step.
(9) 2-Oxoglutarate => Isocitrate. Isocitrate + NADP+ <=> 2-Oxoglutarate + CO2 + NADPH + H+ (R00267, EC 1.1.1.42). Catalysed by isocitrate dehydrogenase: AB284_16500.
(10) Isocitrate => cis-Aconitate. Isocitrate <=> cis-Aconitate + H2O (R01900, EC 4.2.1.3). Catalysed by aconitate hydratase: AB284_13170; aconitate hydratase 2 / 2-methylisocitrate dehydratase: AB284_21150.
(11) cis-Aconitate => Citrate. Citrate <=> cis-Aconitate + H2O (R01325, EC 4.2.1.3). Catalysed by aconitate hydratase: AB284_13170; aconitate hydratase 2 / 2-methylisocitrate dehydratase: AB284_21150.
(12) Citrate => (3S)-Citryl-CoA. Reaction R01322. No gene is listed for this step.
(13) (3S)-Citryl-CoA => Oxaloacetate + Acetyl-CoA. Reaction R00354. No gene is listed for this step.

Further reactions
Acetyl-CoA => Malonyl-CoA. ATP + Acetyl-CoA + HCO3- <=> ADP + Orthophosphate + Malonyl-CoA (R00742, EC 6.4.1.2). Catalysed by acetyl-CoA carboxylase, biotin carboxylase subunit: AB284_05030; acetyl-CoA carboxylase carboxyl transferase subunit alpha: AB284_20810; acetyl-CoA carboxylase carboxyl transferase subunit beta: AB284_09900; acetyl-CoA carboxylase biotin carboxyl carrier protein: AB284_05035.
Acetoacetyl-CoA => Acetyl-CoA. 2 Acetyl-CoA <=> CoA + Acetoacetyl-CoA (R00238, EC 2.3.1.9). Catalysed by acetyl-CoA C-acetyltransferase: AB284_07505.
CO2 => Formate. CO2 + Hydrogen <=> Formate (R12754, EC 1.17.98.5). Catalysed by formate dehydrogenase (hydrogenase) / hydrogen-dependent carbon dioxide reductase: AB284_15705, AB284_23410, AB284_23415.
10-Formyltetrahydrofolate => 5,10-Methenyltetrahydrofolate. 5,10-Methenyltetrahydrofolate + H2O <=> 10-Formyltetrahydrofolate + H+ (R01655, EC 3.5.4.9). Catalysed by methylenetetrahydrofolate dehydrogenase (NADP+) / methenyltetrahydrofolate cyclohydrolase: AB284_19575.
5,10-Methenyltetrahydrofolate => 5,10-Methylenetetrahydrofolate. 5,10-Methylenetetrahydrofolate + NADP+ <=> 5,10-Methenyltetrahydrofolate + NADPH (R01220, EC 1.5.1.5). Catalysed by methylenetetrahydrofolate dehydrogenase (NADP+) / methenyltetrahydrofolate cyclohydrolase: AB284_19575.
5,10-Methylenetetrahydrofolate => 5-Methyltetrahydrofolate. 5-Methyltetrahydrofolate + NAD+ <=> 5,10-Methylenetetrahydrofolate + NADH + H+ (R07168, EC 1.5.1.54). Catalysed by methylenetetrahydrofolate reductase (NADH): metF (AB284_04860).
Acetate => Acetyl-CoA. ATP + Acetate + CoA <=> AMP + Diphosphate + Acetyl-CoA (R00235, EC 6.2.1.1). Catalysed by acetyl-CoA synthetase: AB284_23435.

Other genes on the map
[EC:4.2.1.2]

Name of this pathway: Carbon fixation pathways in prokaryotes - Enterobacter hormaechei CAV1176
KEGG pathway ehm00720
Class: Metabolism > Energy metabolism

Carbon fixation is an important pathway for autotrophs living in various environments. Plants and cyanobacteria fix CO2 as organic compounds using solar energy mainly by the reductive pentose phosphate cycle (also called Calvin cycle, Calvin-Benson cycle, or Calvin-Benson-Bassham cycle). There are, at least, five additional carbon fixation pathways known to exist in autotrophic bacteria and archaea, which differ in reducing compounds, energy source, and oxygen sensitivity of enzymes. (i) The reductive citric acid cycle (Arnon-Buchanan cycle) is found in microaerophiles and anaerobes, such as green sulfur bacteria. In one complete turn of this cycle, four molecules of CO2 are fixed by the enzymes that are sensitive to oxygen, resulting in the production of one molecule of oxaloacetate, which is itself an intermediate of the cycle. (ii) The reductive acetyl-CoA pathway (Wood-Ljungdahl pathway) is found in strictly anaerobic bacteria and archaea (Proteobacteria, Planctomycetes, Spirochaetes, and Euryarchaeota), some of which are methane-forming. A bifunctional enzyme, carbon monoxide dehydrogenase/acetyl-CoA synthase, catalyzes the reactions from CO2 to CO and from CO2 to a methyl group, and then to generate acetyl-CoA. (iii) The 3-hydroxypropionate bicycle is found in some green non-sulphur bacteria of the family Chloroflexaceae. In one complete turn of this bicycle, three molecules of bicarbonate are converted into one molecule of pyruvate. In addition, this bicycle provides the secondary benefit of useful intermediates for biosynthesis: acetyl-CoA, glyoxylate, and succinyl-CoA. (iv) The hydroxypropionate-hydroxybutyrate cycle is found in aerobic Crenarchaeota, Acidianus, Metallosphaera, and Sulfolobales. Some of the intermediates and the carboxylation reactions are the same as in the 3-hydroxypropionate bicycle. One complete turn of this cycle generates two molecules of acetyl-CoA, one of which is reutilized in the the cycle and the other is removed for cell material biosynthesis. (v) The dicarboxylate-hydroxybutyrate cycle was named after its intermediates: succinate (a kind of dicarboxylate) and hydroxybutyrate. This cycle has been found only in Ignicoccus hospitals, a strictly anaerobic hyperthermophilic archaea. Recent genome study suggests that this cycle may exist in Desulfurococcales (to which Ignicoccus belongs) and Thermoproteales (a taxon close to the origin of archaea). The first half of the cycle, from acetyl-CoA to succinate-CoA, corresponds to the reductive citric acid cycle and the latter half of the cycle, from succinate-CoA to two molecules of acetyl-CoA, corresponds to the hydroxypropionate-hydroxybutyrate cycle.

Modules complete in this genome
Phosphate acetyltransferase-acetate kinase pathway, acetyl-CoA => acetate (M00579)
